One subsystem of Glutamicibacter_sp_S15_bc15_testmultiplegenomes (TheMEMOLab/SalmonMicrobialGenomeAtlas_SMGA), a genome-scale metabolic model of an organism or community that the file does not name: 8 reactions and 9 genes.

1. galactonate dehydratase, EC 4.2.1.140, 4.2.1.6
   D-Galactonate => 2-Dehydro-3-deoxy-D-galactonate + H2O  (cytosol)
   Genes: Glutamicibacter_sp._S15_bc15__testmultiplegenomes.RAST.CDS.110

2. 2-dehydro-3-deoxygalactonokinase, EC 2.7.1.178, 2.7.1.58
   2-Dehydro-3-deoxy-D-galactonate + ATP => 2-Dehydro-3-deoxy-D-galactonate 6-phosphate + ADP + H+  (cytosol)
   Genes: Glutamicibacter_sp._S15_bc15__testmultiplegenomes.RAST.CDS.112

3. 2-dehydro-3-deoxy-6-phosphogalactonate aldolase, EC 4.1.2.21, 4.1.2.55
   2-Dehydro-3-deoxy-D-galactonate 6-phosphate <=> Glyceraldehyde 3-phosphate + Pyruvate  (cytosol)
   Genes: Glutamicibacter_sp._S15_bc15__testmultiplegenomes.RAST.CDS.111

4. Galactokinase
   ATP + D-Galactose => ADP + D-galactopyranose 1-phosphate + H+  (cytosol)
   Genes: Glutamicibacter_sp._S15_bc15__testmultiplegenomes.RAST.CDS.395

5. Galactose-1-Phosphate Uridylyltransferase, EC 2.7.7.10, 2.7.7.64
   D-galactopyranose 1-phosphate + H+ + UTP <=> Diphosphate + UDP-D-galactose(2-)  (cytosol)
   Genes: Glutamicibacter_sp._S15_bc15__testmultiplegenomes.RAST.CDS.397 or Glutamicibacter_sp._S15_bc15__testmultiplegenomes.RAST.CDS.396

6. UDPglucose 4-Epimerase, EC 5.1.3.2
   UDPglucose <=> UDP-D-galactose(2-)  (cytosol)
   Genes: Glutamicibacter_sp._S15_bc15__testmultiplegenomes.RAST.CDS.3713 or Glutamicibacter_sp._S15_bc15__testmultiplegenomes.RAST.CDS.394

7. UDPglucose-Hexose-1-Phosphate Uridylyltransferase, EC 2.7.7.12
   D-galactopyranose 1-phosphate + UDPglucose <=> D-Glucose 1-phosphate + UDP-D-galactose(2-)  (cytosol)
   Genes: Glutamicibacter_sp._S15_bc15__testmultiplegenomes.RAST.CDS.396 or Glutamicibacter_sp._S15_bc15__testmultiplegenomes.RAST.CDS.397

8. UTP-Glucose-1-Phosphate Uridylyltransferase
   D-Glucose 1-phosphate + H+ + UTP <=> Diphosphate + UDPglucose  (cytosol)
   Genes: Glutamicibacter_sp._S15_bc15__testmultiplegenomes.RAST.CDS.2170

Genes: Glutamicibacter_sp._S15_bc15__testmultiplegenomes.RAST.CDS.112, Glutamicibacter_sp._S15_bc15__testmultiplegenomes.RAST.CDS.111, Glutamicibacter_sp._S15_bc15__testmultiplegenomes.RAST.CDS.110, Glutamicibacter_sp._S15_bc15__testmultiplegenomes.RAST.CDS.395, Glutamicibacter_sp._S15_bc15__testmultiplegenomes.RAST.CDS.397, Glutamicibacter_sp._S15_bc15__testmultiplegenomes.RAST.CDS.396, Glutamicibacter_sp._S15_bc15__testmultiplegenomes.RAST.CDS.2170, Glutamicibacter_sp._S15_bc15__testmultiplegenomes.RAST.CDS.3713, Glutamicibacter_sp._S15_bc15__testmultiplegenomes.RAST.CDS.394

Subsystem: Galactose metabolism